benzoyl-CoA biosynthesis in an organism or community that the file does not name
Subsystem of L_lactis_NZ9000 (DriesClose/Validation-PaRMMoSaHN), a genome-scale metabolic model of an organism or community that the file does not name. It holds 20 reactions and 2 genes.

1. Succinyl-CoA:acetyl-CoA C-acyltransferase, EC 2.3.1.9, 2.3.1.16
   CoA + 3-Oxoadipyl-CoA => Acetyl-CoA + Succinyl-CoA  (cytosol)
   Genes: KDHFCO_04870

2. acetyl-CoA:propanoyl-CoA 2-C-acetyltransferase, EC 2.3.1.9, 2.3.1.16
   Acetyl-CoA + Propionyl-CoA <=> CoA + 2-Methylacetoacetyl-CoA  (cytosol)
   Genes: KDHFCO_04870

3. butanoyl-CoA:acetyl-CoA C-butanoyltransferase, EC 2.3.1.9, 2.3.1.16
   Acetyl-CoA + Butyryl-CoA <=> CoA + 3-Oxohexanoyl-CoA  (cytosol)
   Genes: KDHFCO_04870

4. Octanoyl-CoA:acetyl-CoA C-acyltransferase, EC 2.3.1.9, 2.3.1.16
   Acetyl-CoA + Octanoyl-CoA <=> CoA + 3-Oxodecanoyl-CoA  (cytosol)
   Genes: KDHFCO_04870

5. myristoyl-CoA:acetylCoA C-myristoyltransferase, EC 2.3.1.9, 2.3.1.16
   Acetyl-CoA + Myristoyl-CoA <=> CoA + 3-Oxopalmitoyl-CoA  (cytosol)
   Genes: KDHFCO_04870

6. Decanoyl-CoA:acetyl-CoA C-acyltransferase, EC 2.3.1.9, 2.3.1.16
   Acetyl-CoA + Decanoyl-CoA <=> CoA + 3-Oxododecanoyl-CoA  (cytosol)
   Genes: KDHFCO_04870

7. Hexanoyl-CoA:acetyl-CoA C-acyltransferase, EC 2.3.1.9, 2.3.1.16
   Acetyl-CoA + Hexanoyl-CoA <=> CoA + 3-Oxooctanoyl-CoA  (cytosol)
   Genes: KDHFCO_04870

8. rxn03796, EC 2.3.1.9, 2.3.1.16
   CoA + Benzoyl acetyl-CoA <=> H+ + Acetyl-CoA + Benzoyl-CoA  (cytosol)
   Genes: KDHFCO_04870

9. Acyl-CoA:acetyl-CoA C-acyltransferase, EC 2.3.1.9, 2.3.1.16
   Acetyl-CoA + Acyl-CoA <=> CoA + 3-Oxoacyl-CoA  (cytosol)
   Genes: KDHFCO_04870

10. Lauroyl-CoA:acetyl-CoA C-acyltransferase, EC 2.3.1.9, 2.3.1.16
   Acetyl-CoA + Lauroyl-CoA <=> CoA + 3-Oxotetradecanoyl-CoA  (cytosol)
   Genes: KDHFCO_04870

11. rxn07681, EC 2.3.1.9, 2.3.1.16
   Acetyl-CoA + OPC6-CoA <=> CoA + 3-Oxo-OPC8-CoA  (cytosol)
   Genes: KDHFCO_04870

12. rxn07685, EC 2.3.1.9, 2.3.1.16
   Acetyl-CoA + OPC4-CoA <=> CoA + 3-Oxo-OPC6-CoA  (cytosol)
   Genes: KDHFCO_04870

13. rxn07689, EC 2.3.1.9, 2.3.1.16
   Acetyl-CoA + (+)-7-Isojasmonic acid CoA <=> CoA + 3-Oxo-OPC4-CoA  (cytosol)
   Genes: KDHFCO_04870

14. rxn07727, EC 2.3.1.9, 2.3.1.16
   Acetyl-CoA + (4Z,7Z,10Z,13Z,16Z,19Z)-Docosahexaenoyl-CoA <=> CoA + (6Z,9Z,12Z,15Z,18Z,21Z)-3-Oxotetracosahexa-6,9,12,15,18,21-enoyl-CoA  (cytosol)
   Genes: KDHFCO_04870

15. rxn07743, EC 2.3.1.9, 2.3.1.16
   Acetyl-CoA + (4Z,7Z,10Z,13Z,16Z)-Docosapentaenoyl-CoA <=> CoA + (6Z,9Z,12Z,15Z,18Z)-3-Oxotetracosapenta-6,9,12,15,18-enoyl-CoA  (cytosol)
   Genes: KDHFCO_04870

16. 7-methyl-3-oxo-6-octenoyl-CoA:acetyl-CoA C-acyltransferase, EC 2.3.1.9, 2.3.1.16
   CoA + 7-Methyl-3-oxo-6-octenoyl-CoA <=> Acetyl-CoA + 5-Methylhex-4-enoyl-CoA  (cytosol)
   Genes: KDHFCO_04870

17. 3-methylcrotonyl-CoA:acetyl-CoA C-acyltransferase, EC 2.3.1.9, 2.3.1.16
   CoA + 5-Methyl-3-oxo-4-hexenoyl-CoA <=> H+ + Acetyl-CoA + Dimethylacryloyl-CoA  (cytosol)
   Genes: KDHFCO_04870

18. acetyl-CoA C-acyltransferase, putative / 3-ketoacyl-CoA thiolase, putative, EC 2.3.1.9, 2.3.1.16
   CoA + 3alpha,7alpha-Dihydroxy-5beta-24-oxocholestanoyl-CoA => Propionyl-CoA + Chenodeoxyglycocholoyl-CoA  (cytosol)
   Genes: KDHFCO_04870

19. 3-ketoacyl-CoA thiolase, EC 2.3.1.9, 2.3.1.16
   CoA + 3-Oxostearoyl-CoA => H+ + Acetyl-CoA + Palmitoyl-CoA  (cytosol)
   Genes: KDHFCO_04870

20. 3-Hydroxy-2-methylpropanoate:NAD+ oxidoreductase, EC 1.1.1.31
   NAD + (2R)-3-hydroxy-2-methylpropanoate <=> H+ + NADH + (2S)-2-methyl-3-oxopropanoate  (cytosol)
   Genes: KDHFCO_12975

Genes: KDHFCO_04870, KDHFCO_12975